Fischerella-sp-NIES-3754 (paromita98/RECONSTRUCTION-OF-GENOME-SCALE-METABOLIC-MODEL): tetrahydromethanopterin biosynthesis
Organism: an organism or community that the file does not name
4 reactions and 1 gene.

1. chorismate pyruvate-lyase (4-hydroxybenzoate-forming) (rxn00966_c0), EC 4.1.3.40
   Chorismate -> Pyruvate + 4-Hydroxybenzoate  (cytosol)
   Genes: NZ_AP017305_1_5090621_5090223

2. 2-amino-4-hydroxy-6-(D-erythro-1,2,3-trihydroxypropyl)-7,8-dihydropteridine glycolaldehyde-lyase (rxn02504_c0), EC 4.1.2.25
   Dihydroneopterin -> Glycolaldehyde + 6-hydroxymethyl dihydropterin  (cytosol)

3. ATP:2-amino-4-hydroxy-6-hydroxymethyl-7,8-dihydropteridine 6'-pyrophosphotransferase (rxn02503_c0), EC 2.7.6.3
   ATP + 6-hydroxymethyl dihydropterin -> H+ + AMP + 2-Amino-4-hydroxy-6-hydroxymethyl-7-8-dihydropteridinediphosphate  (cytosol)

4. 2-amino-4-hydroxy-6-hydroxymethyldihydropteridine diphosphokinase (rxn45543_c0), EC 2.7.6.3
   ATP + 2-amino-6-[1-hydroxyethyl]-7-methyl-7,8-dihydropterin -> 2 H+ + AMP + [1-(2-amino-7-methyl-4-oxo-7,8-dihydro-3H-pteridin-6-yl)]ethyl diphosphate  (cytosol)